Thiamine metabolism in Shigella flexneri 2002017
Subsystem of Shigella flexneri 2002017_GCF_000022245.1.seed (wupeng1998/PEAR), a genome-scale metabolic model of Shigella flexneri 2002017. It holds 9 reactions and 7 genes.
The model file names no subsystems; reactions are grouped by the subsystem or pathway that their identifiers have in BiGG, VMH, KEGG or MetaCyc, so a group may be only a fragment of its pathway.

1. ATP:4-amino-5-hydroxymethyl-2-methylpyrimidine 5-phosphotransferase, EC 2.7.1.49
   ATP + Toxopyrimidine => ADP + H+ + 4-Amino-5-phosphomethyl-2-methylpyrimidine  (cytosol)
   Genes: WP_000822271.1

2. ATP:4-amino-2-methyl-5-phosphomethylpyrimidine phosphotransferase, EC 2.7.4.7
   ATP + H+ + 4-Amino-5-phosphomethyl-2-methylpyrimidine => ADP + 4-Amino-2-methyl-5-diphosphomethylpyrimidine  (cytosol)
   Genes: WP_000822271.1

3. 2-methyl-4-amino-5-hydroxymethylpyrimidine-diphosphate:4-methyl-5-(2-phosphoethyl)-thiazole 2-methyl-4-aminopyridine-5-methenyltransferase, EC 2.5.1.3
   4-Methyl-5--2-phosphoethyl-thiazole + 4-Amino-2-methyl-5-diphosphomethylpyrimidine => PPi + Thiamine phosphate  (cytosol)
   Genes: WP_000284600.1

4. ATP:thiamin-phosphate phosphotransferase, EC 2.7.4.16
   ATP + H+ + Thiamine phosphate => ADP + TPP  (cytosol)
   Genes: WP_000742108.1

5. thiamine-phosphate diphosphorylase, EC 2.5.1.3
   2 H+ + 4-Amino-2-methyl-5-diphosphomethylpyrimidine + 2-(2-Carboxy-4-methylthiazol-5-yl)ethyl phosphate => CO2 + PPi + Thiamine phosphate  (cytosol)
   Genes: WP_000284600.1

6. thiC (gene name), EC 4.1.99.17
   S-Adenosyl-L-methionine + AIR <=> Formate + L-Methionine + H+ + CO + 4-Amino-5-phosphomethyl-2-methylpyrimidine + 5'-Deoxyadenosine  (cytosol)
   Genes: WP_001276920.1

7. 1-Deoxy-D-xylulose-5-phosphate pyruvate-lyase (carboxylating), EC 2.2.1.7
   Pyruvate + H+ + Glyceraldehyde3-phosphate => CO2 + 1-deoxy-D-xylulose5-phosphate  (cytosol)
   Genes: WP_000006825.1

8. ATP:4-methyl-5-(2-hydroxyethyl)-thiazole 2-phosphotransferase, EC 2.7.1.50
   ATP + 4-Methyl-5--2-hydroxyethyl-thiazole => ADP + H+ + 4-Methyl-5--2-phosphoethyl-thiazole  (cytosol)
   Genes: WP_001195611.1

9. ATP:thiamine phosphotransferase, EC 2.7.1.89
   ATP + Thiamin => ADP + H+ + Thiamine phosphate  (cytosol)
   Genes: WP_001116580.1